Flavonoid, isoflavonoid, and polyphenol metabolism in Escherichia coli KTE218
Subsystem of AGORA2 Escherichia coli KTE218, a genome-scale metabolic model of Escherichia coli KTE218, version 2.01. It holds 24 reactions and 22 genes.

- S-Adenosyl-L-methionine + zymosterol <-> S-Adenosyl-L-homocysteine + Fecosterol + H+ in the cytosol. S-Adenosyl-L-methionine:zymosterol C-methyltransferase, encoded by A17A_RS05655 or WP_000816232.1.
- S-Adenosyl-L-methionine + Cycloartenol <-> 24-Methylenecycloartanol + S-Adenosyl-L-homocysteine + H+ in the cytosol. S-Adenosyl-L-methionine: Cycloartenol Methyltransferase, encoded by WP_000816232.1 or A17A_RS05655.
- Protein N6,N6-dimethyl-L-lysine + S-Adenosyl-L-methionine <-> Protein N6,N6,N6-trimethyl-L-lysine + S-Adenosyl-L-homocysteine in the cytosol. S-Adenosyl-L-methionine:cytochrome-c-L-lysine N6-methyltransferase, encoded by A17A_RS08280.
- S-Adenosyl-L-methionine + Calmodulin L-lysine <-> S-Adenosyl-L-homocysteine + Calmodulin N6-methyl-L-lysine + H+ in the cytosol. S-Adenosyl-L-methionine:calmodulin-L-lysine N6-methyltransferase, encoded by A17A_RS08280.
- 16-Methoxy-2,3-dihydro-3-hydroxytabersonine + S-Adenosyl-L-methionine <-> S-Adenosyl-L-homocysteine + Deacetoxyvindoline + H+ in the cytosol. S-adenosyl-L-methionine:16-methoxy-2,3-dihydro-3-hydroxytabersonine N-methyltransferase, encoded by A17A_RS18385 or WP_000805462.1.
- S-Adenosyl-L-methionine + Apigenin <-> Acacetin + S-Adenosyl-L-homocysteine + H+ in the cytosol. S-Adenosyl-L-methionine:5,7,4-trihydroxyflavone 4-O-methyltransferase, encoded by WP_000098896.1 or A17A_RS11415.
- Caffeoyl-CoA + Pelargonidin 3,5-di-beta-D-glucoside <-> CoA + H+ + Pelargonidin 3-glucoside 5-caffeoylglucoside in the cytosol. hydroxycinnamoyl-CoA:anthocyanidin 3,5-diglucoside 5-O-glucoside-6-O-hydroxycinnamoyltransferase, encoded by A17A_RS00690.
- Caffeoyl-CoA + Delphinidin 3,5-diglucoside <-> CoA + Delphinidin 3-glucoside 5-caffoyl-glucoside + H+ in the cytosol. hydroxycinnamoyl-CoA:anthocyanidin 3,5-diglucoside 5-O-glucoside-6-O-hydroxycinnamoyltransferase, encoded by A17A_RS00690.
- 4-coumaroyl-CoA(4-) + Pelargonidin 3,5-di-beta-D-glucoside <-> Pelargonidin 3-O-beta-D-glucoside 5-O-(6-coumaroyl-beta-D-glucoside) + CoA in the cytosol. hydroxycinnamoyl-CoA:anthocyanidin 3,5-diglucoside 5-O-glucoside-6-O-hydroxycinnamoyltransferase, encoded by A17A_RS00690.
- 4-coumaroyl-CoA(4-) + Delphinidin 3,5-diglucoside <-> Delphinidin 3-O-beta-D-glucoside 5-O-(6-coumaroyl-beta-D-glucoside) + CoA in the cytosol. hydroxycinnamoyl-CoA:anthocyanidin 3,5-diglucoside 5-O-glucoside-6-O-hydroxycinnamoyltransferase, encoded by A17A_RS00690.
- Caffeoyl-CoA + Cyanin <-> Cyanidin 3-glucoside 5-caffeoylglucoside + CoA + H+ in the cytosol. hydroxycinnamoyl-CoA:anthocyanidin 3,5-diglucoside 5-O-glucoside-6-O-hydroxycinnamoyltransferase, encoded by A17A_RS00690.
- 4-coumaroyl-CoA(4-) + Cyanin <-> Cyanidin 3-O-beta-D-glucoside 5-O-(6-coumaroyl-beta-D-glucoside) + CoA in the cytosol. hydroxycinnamoyl-CoA:anthocyanidin 3,5-diglucoside 5-O-glucoside-6-O-hydroxycinnamoyltransferase, encoded by A17A_RS00690.
- Kievitone hydrate <-> H2O + Kievitone in the cytosol. Kievitone-hydrate hydro-lyase, encoded by A17A_RS12815.
- 4-Methylumbelliferyl acetate + H2O <-> Acetate + H+ + Hymecromone in the cytosol. 4-Methylumbelliferyl-acetate acylhydrolase, encoded by A17A_RS16605 or WP_000801819.1.
- anthranilate + Malonyl-CoA <-> CoA + N-Malonylanthranilate in the cytosol. Malonyl-CoA:anthranilate N-malonyltransferase, encoded by WP_001186653.1 or A17A_RS18235.
- NAD+ + (R)-Mandelate <-> Benzoylformate + H+ + NADH in the cytosol. (R)-mandelate:NAD+ 2-oxidoreductase, encoded by WP_000799949.1 or A17A_RS02270 or WP_001289179.1.
- O2 + Quercetin <-> 2-Protocatechoylphloroglucinolcarboxylate + carbon monoxide in the cytosol. quercetin:oxygen 2,3-oxidoreductase (decyclizing), encoded by WP_000639816.1.
- H2O + NAD+ + (R)-(+)-Citronellal <-> Citronellate + 2 H+ + NADH in the cytosol. (R)-(+)-Citronellal:NAD+ Oxidoreductase, encoded by WP_000799949.1 or A17A_RS02270 or WP_001289179.1.
- H2O + NAD+ + (S)-3,7-Dimethyloct-6-enal <-> Citronellate + 2 H+ + NADH in the cytosol. (S)-(-)-Citronellal:NAD+ Oxidoreductase, encoded by WP_000799949.1 or A17A_RS02270 or WP_001289179.1.
- NADP+ + Thiomorpholine 3-carboxylate <-> 3,4-Dehydrothiomorpholine-3-carboxylate + H+ + NADPH in the cytosol. thiomorpholine-3-carboxylate:NADP+ 5,6-oxidoreductase, encoded by A17A_RS14655 or WP_001179443.1.
- NAD+ + Thiomorpholine 3-carboxylate <-> 3,4-Dehydrothiomorpholine-3-carboxylate + H+ + NADH in the cytosol. thiomorpholine-3-carboxylate:NAD+ 5,6-oxidoreductase, encoded by WP_001179443.1 or A17A_RS14655.
- Gibberellin 3 + UDPglucose <-> Gibberellin 2-O-beta-D-glucoside + H+ + UDP in the cytosol. UDPglucose:gibberellin 2-O-beta-D-glucosyltransferase, encoded by WP_001620606.1.
- Violaxanthin <-> Neoxanthin in the cytosol. violaxanthin-neoxanthin isomerase (epoxide-opening), encoded by A17A_RS19100 or A17A_RS15545.
- 9-cis-Neoxanthin <-> 9-cis-Violaxanthin in the cytosol. violaxanthin-neoxanthin isomerase (epoxide-opening), encoded by A17A_RS19100 or A17A_RS15545.

Genes: A17A_RS05655, WP_000816232.1, A17A_RS08280, A17A_RS00690, A17A_RS12815, A17A_RS16605, WP_000801819.1, WP_001186653.1, A17A_RS18235, A17A_RS18385, WP_000805462.1, WP_000799949.1, A17A_RS02270, WP_001289179.1, WP_000639816.1, WP_000098896.1, A17A_RS11415, A17A_RS14655, WP_001179443.1, WP_001620606.1, A17A_RS19100, A17A_RS15545